Methane metabolism in Mycobacterium gordonae
Subsystem of 1778.15 (emmamglass/ProbioticsAndWomensHealth), a genome-scale metabolic model of Mycobacterium gordonae. It holds 17 reactions and 50 genes.
The model file names no subsystems; reactions are grouped by the subsystem or pathway that their identifiers have in BiGG, VMH, KEGG or MetaCyc, so a group may be only a fragment of its pathway.
The model names genes by KEGG entries, such as bts:Btus_1061. These are probably homologs, not this organism's own genes.

1. RXN-2962, EC 1.-.-.-, 1.1.1.284
   S-(Hydroxymethyl)glutathione + NAD ⇌ S-Formylglutathione + NADH + H+  (cytosol)
   Genes: bts:Btus_1061 or mxe:MYXE_06840 or rby:CEJ39_17035 or pact:CA264_20025 or gpo:GPOL_c28920 or toy:FO059_07865 or mfj:MFLOJ_41770

2. S-FORMYLGLUTATHIONE-HYDROLASE-RXN, EC 3.1.2.12
   H2O + S-Formylglutathione ⇌ GSH + Formate + H+  (cytosol)
   Genes: pfla:Pflav_041050

3. Methane,NADH:oxygen oxidoreductase (hydroxylating), EC 1.14.13.25
   Methane + NADH + O2 + H+ → H2O + NAD + Methanol  (cytosol)
   Genes: mca:MCA1200

4. Fructose-Bisphosphate Aldolase, Putative, EC 4.1.2.13
   Glycerone-phosphate + Glyceraldehyde3-phosphate ⇌ D-fructose-1,6-bisphosphate  (cytosol)
   Genes: mcht:MCHIJ_47240 or mkn:MKAN_17620 or mxe:MYXE_07230

5. Fructose-1,6-Bisphosphatase, Putative / D-Fructose-1,6-Bisphosphate 1-Phosphohydrolase, Putative / Fbpase, Putative, EC 3.1.3.11
   H2O + D-fructose-1,6-bisphosphate ⇌ Phosphate + D-fructose-6-phosphate  (cytosol)
   Genes: mll:B1R94_18795 or mkn:MKAN_08020

6. Phosphofructokinase, EC 2.7.1.11
   ATP + D-fructose-6-phosphate ⇌ ADP + H+ + D-fructose-1,6-bisphosphate  (cytosol)
   Genes: mkn:MKAN_04160 or mhad:B586_15730

7. 5,10-methylenetetrahydromethanopterin:glycine hydroxymethyltransferase, EC 2.1.2.-, 2.1.2.1
   H4MPT + L-Serine ⇌ H2O + Glycine + 5,10-Methylenetetrahydromethanopterin  (cytosol)
   Genes: mfj:MFLOJ_47340 or mtp:Mthe_1241

8. 5,10-Methylenetetrahydromethanopterin:coenzyme-F420 oxidoreductase, EC 1.5.98.2, 1.5.99.11
   Reduced coenzyme F420 + 5,10-Methylenetetrahydromethanopterin ⇌ Coenzyme F420 + 5-Methyl-H4MPT + H+  (cytosol)
   Genes: haq:DU484_03660 or tcu:Tcur_2584 or mig:Metig_1293 or mdu:MDUV_40590 or npl:FGF80_09575 or aab:A4R43_15265 or mcht:MCHIJ_11280 or mit:OCO_13230 or mchi:AN480_04710 or haj:DU500_05210 or hah:Halar_1772 or mthn:4412656_00262 or barc:AOA65_0782 or mmar:MODMU_5441 or mif:Metin_0159 or mvq:MYVA_0266 or psei:GCE65_14670 or msa:Mycsm_06803 or agm:DCE93_00245 or mhib:MHIB_00990 or cceu:CBR64_10955

9. Hydrogen:Coenzyme F420 Oxidoreductase, EC 1.12.98.1
   H+ + Coenzyme F420 + H2 ⇌ Reduced coenzyme F420  (cytosol)
   Genes: mwo:MWSIV6_1688 or mcub:MCBB_2186

10. L-glutamate:coenzyme gamma-F420-2 (ADP-forming), EC 6.3.2.32
   ATP + L-Glutamate + Coenzyme F420 → 5-O-({[(2S)-1-{[(1S)-1-carboxylato-4-{[(1S)-1-carboxylato-4-{[(1S)-1,3-dicarboxylatopropyl]amino}-4-oxobutyl]amino}-4-oxobutyl]amino}-1-oxopropan-2-yl]oxy}phosphinato)-1-deoxy-1-(8-hydroxy-2,4-dioxo-2H-pyrimido[4,5-b]quinolin-3-id-10(4H)-yl)-D-ribitol + ADP + Phosphate + H+  (cytosol)
   Genes: fpl:Ferp_2172

11. Methylamine:L-glutamate N-methyltransferase, EC 2.1.1.21
   L-Glutamate + Methanamine ⇌ N-Methyl-L-glutamate + NH3  (cytosol)
   Genes: gah:GAH_01669

12. Coenzyme B:coenzyme M:methanophenazine oxidoreductase, EC 1.8.98.1
   CoM-S-S-CoB + Dihydromethanophenazine ⇌ HTP + Methanophenazine + CoM  (cytosol)
   Genes: lacs:H4075_16130

13. 4-hydroxyphenylpyruvate:5-amino-6-(D-ribitylamino)uracil 4-hydroxybenzyltransferase, EC 2.5.1.77
   H2O + 2 S-Adenosyl-L-methionine + p-hydroxyphenylpyruvate + 4--1-D-Ribitylamino-5-aminouracil → NH3 + 2 L-Methionine + 3 H+ + Oxalate + 2 5'-Deoxyadenosine + 7,8-didemethyl-8-hydroxy-5-deazariboflavin  (cytosol)
   Genes: mshg:MSG_03833

14. (2S)-Lactyl-2-Diphospho-5'-Guanosine:7,8-Didemethyl-8-Hydroxy-5-Deazariboflavin Lactylphosphotransferase, EC 2.7.8.28
   7,8-didemethyl-8-hydroxy-5-deazariboflavin + lactyl-(2)-diphospho-(5')-guanosine → 10-[(2S,3S,4R)-5-{[(1S)-1-carboxylatoethyl phosphonato]oxy}-2,3,4-trihydroxypentyl]-8-hydroxy- 2,4-dioxo-2H,3H,4H,10H-pyrimido[4,5-b]quinolin-3-ide + GMP + H+  (cytosol)
   Genes: mfj:MFLOJ_22070 or gah:GAH_01892

15. L-glutamate:coenzyme F420-0 ligase (GDP-forming), EC 6.3.2.31
   L-Glutamate + GTP + 10-[(2S,3S,4R)-5-{[(1S)-1-carboxylatoethyl phosphonato]oxy}-2,3,4-trihydroxypentyl]-8-hydroxy- 2,4-dioxo-2H,3H,4H,10H-pyrimido[4,5-b]quinolin-3-ide → Coenzyme F420-1 + Phosphate + GDP + H+  (cytosol)
   Genes: rxy:Rxyl_0973 or mia:OCU_40750

16. L-glutamate:coenzyme F420-1 ligase (GDP-forming), EC 6.3.2.34
   Coenzyme F420-1 + L-Glutamate + GTP → Phosphate + GDP + H+ + Coenzyme F420  (cytosol)
   Genes: rxy:Rxyl_0973 or mia:OCU_40750

17. GTP:2-phospho-L-lactate guanylyltransferase, EC 2.7.7.68
   (2S)-2-(phosphonatooxy)propanoate + GTP ⇌ PPi + lactyl-(2)-diphospho-(5')-guanosine  (cytosol)
   Genes: mtu:Rv2983